One subsystem of AGORA2 Staphylococcus epidermidis NIHLM088, a genome-scale metabolic model of Staphylococcus epidermidis NIHLM088, version 2.01: 4 reactions and 6 genes.

reaction | equation | compartment | EC | gene rule | PMID
Retinol Dehydrogenase (All-Trans) | NAD+ + All-trans-Retinol ⇌ H+ + NADH + All-trans-Retinal | cytosol | 1.1.1.1, 1.1.1.105 | HMPREF9994_RS01285 or HMPREF9994_RS10170 or EQW00_RS02195 | -
Retinol Isomerase (11-Cis) | All-trans-Retinol ⇌ 11-cis-retinol | cytosol | 5.2.1.7 | tpiA | -
Long-Chain-Alcohol O-Fatty-Acyltransferase | Palmitoyl-CoA (n-C16:0CoA) + 11-cis-retinol ⇌ 11-Cis-Retinyl-Palmitate + CoA | cytosol | 2.3.1.75, 2.3.1.76, 2.3.1.135 | HMPREF9994_RS10250 or pta | -
Acyl-CoA:retinol O-acyltransferase | Acyl coenzyme A + All-trans-Retinol ⇌ Retinyl Ester + CoA + H+ | cytosol | - | pta or HMPREF9994_RS10250 | -

Subsystem: Vitamin A metabolism